A KEGG organism pathway
Organism: Bidens hawaiensis (Eukaryotes > Plants > Eudicots > Daisy family)
Derived from the reference map by orthology, which does not show that the pathway is active here.
Only part of this genome's gene assignments is listed here. (part 3 of 5)

[Further reactions]
6-Geranylgeranyl-2-methylbenzene-1,4-diol <=> delta-Tocotrienol. delta-Tocotrienol <=> 6-Geranylgeranyl-2-methylbenzene-1,4-diol (R10623, EC 5.5.1.24). Catalysed by tocopherol cyclase: 143568543, 143593324.
9,15,9'-tricis-zeta-Carotene <=> 9,9'-dicis-zeta-Carotene (R09655, EC 5.2.1.12). Catalysed by zeta-carotene isomerase: 143533017.
Isopentenyl diphosphate <=> Dimethylallyl diphosphate (R01123, EC 5.3.3.2). Catalysed by isopentenyl-diphosphate Delta-isomerase: 143595631.
(S)-2,3-Epoxysqualene <=> beta-Amyrin (R06469, EC 5.4.99.39). Catalysed by beta-amyrin synthase: 143603985.
5-Phospho-alpha-D-ribose 1-diphosphate <=> 1-(5-Phospho-D-ribosyl)-ATP. 1-(5-Phospho-D-ribosyl)-ATP + Diphosphate <=> ATP + 5-Phospho-alpha-D-ribose 1-diphosphate (R01071, EC 2.4.2.17). Catalysed by ATP phosphoribosyltransferase: 143619401.
UDP-2,3-bis(3-hydroxytetradecanoyl)glucosamine + Lipid X <=> Lipid A disaccharide. UDP-2,3-bis(3-hydroxytetradecanoyl)glucosamine + Lipid X <=> UDP + Lipid A disaccharide (R04606, EC 2.4.1.182). Catalysed by lipid-A-disaccharide synthase: 143557095.
Hydroxymethylbilane <=> Uroporphyrinogen III. Hydroxymethylbilane <=> Uroporphyrinogen III + H2O (R03165, EC 4.2.1.75). Catalysed by uroporphyrinogen-III synthase: 143560097.
D-Ribulose 1,5-bisphosphate <=> 2-Phosphoglycolate + 3-Phospho-D-glycerate. D-Ribulose 1,5-bisphosphate + Oxygen <=> 3-Phospho-D-glycerate + 2-Phosphoglycolate (R03140, EC 4.1.1.39). Catalysed by ribulose-bisphosphate carboxylase large chain: 143583404; ribulose-bisphosphate carboxylase small chain: 143545752, 143568422, 143571566.
Glycolate + Oxygen <=> Glyoxylate + Hydrogen peroxide (R00475, EC 1.1.3.15). Catalysed by (S)-2-hydroxy-acid oxidase: 143537795.
D-Glycerate <=> 3-Phospho-D-glycerate. ATP + D-Glycerate <=> ADP + 3-Phospho-D-glycerate (R01514, EC 2.7.1.31). Catalysed by D-glycerate 3-kinase: 143581389, 143583108.
Glycine <=> Ammonia. Glycine + Tetrahydrofolate + NAD+ <=> 5,10-Methylenetetrahydrofolate + Ammonia + CO2 + NADH + H+ (R01221, EC 1.4.1.27). Catalysed by dihydrolipoyl dehydrogenase: 143583516.
Malonyl-[acp] methyl ester <=> 3-Ketoglutaryl-[acp] methyl ester. Malonyl-[acp] methyl ester + Malonyl-[acyl-carrier protein] <=> 3-Ketoglutaryl-[acp] methyl ester + CO2 + Acyl-carrier protein (R10115, EC 2.3.1.179). Catalysed by 3-oxoacyl-[acyl-carrier-protein] synthase II: 143587850, 143593075, 143608318, 143616501, 143629904.
Glutaryl-[acp] methyl ester <=> 3-Ketopimeloyl-[acp] methyl ester. Glutaryl-[acp] methyl ester + Malonyl-[acyl-carrier protein] <=> 3-Ketopimeloyl-[acp] methyl ester + CO2 + Acyl-carrier protein (R10119, EC 2.3.1.179). Catalysed by 3-oxoacyl-[acyl-carrier-protein] synthase II: 143587850, 143593075, 143608318, 143616501, 143629904.
(+)-Pinoresinol <=> Lariciresinol. Lariciresinol + NADP+ <=> (+)-Pinoresinol + NADPH + H+ (R10225, EC 1.23.1.1). Catalysed by pinoresinol/lariciresinol reductase: 143635267.
Lariciresinol <=> Secoisolariciresinol. Secoisolariciresinol + NADP+ <=> Lariciresinol + NADPH + H+ (R10226, EC 1.23.1.2). Catalysed by pinoresinol/lariciresinol reductase: 143635267.
GTP <=> 2,5-Diamino-6-(5-phospho-D-ribosylamino)pyrimidin-4(3H)-one. GTP + 4 H2O <=> Formate + 2,5-Diamino-6-(5-phospho-D-ribosylamino)pyrimidin-4(3H)-one + 2 Orthophosphate (R00425, EC 3.5.4.25). Catalysed by 3,4-dihydroxy 2-butanone 4-phosphate synthase / GTP cyclohydrolase II: 143546826.
5-Amino-6-(5'-phospho-D-ribitylamino)uracil <=> 5-Amino-6-(1-D-ribitylamino)uracil. 5-Amino-6-(5'-phospho-D-ribitylamino)uracil + H2O <=> 5-Amino-6-(1-D-ribitylamino)uracil + Orthophosphate (R07280, EC 3.1.3.104). Catalysed by 5-amino-6-(5-phospho-D-ribitylamino)uracil phosphatase: 143552269.
D-Ribulose 5-phosphate <=> L-3,4-Dihydroxybutan-2-one 4-phosphate. D-Ribulose 5-phosphate <=> L-3,4-Dihydroxybutan-2-one 4-phosphate + Formate (R07281, EC 4.1.99.12). Catalysed by 3,4-dihydroxy 2-butanone 4-phosphate synthase / GTP cyclohydrolase II: 143546826.
FMN <=> FAD. ATP + FMN <=> Diphosphate + FAD (R00161, EC 2.7.7.2). Catalysed by FAD synthetase: 143621482.
1-Phosphatidyl-D-myo-inositol <=> (GlcNAc)1 (Ino-P)1. UDP-N-acetyl-D-glucosamine + 1-Phosphatidyl-D-myo-inositol <=> UDP + G00143 (R05916, EC 2.4.1.198). Catalysed by phosphatidylinositol N-acetylglucosaminyltransferase subunit A: 143568173; phosphatidylinositol N-acetylglucosaminyltransferase subunit C: 143542082; phosphatidylinositol N-acetylglucosaminyltransferase subunit Q: 143582741; dolichol phosphate-mannose biosynthesis regulatory protein: 143592831, 143635147.
(GlcN)1 (Ino(acyl)-P)1 <=> (GlcN)1 (Ino(acyl)-P)1 (Man)1. Dolichyl phosphate D-mannose + G00145 <=> Dolichyl phosphate + G00146 (R05919, EC 2.4.1.-). Catalysed by GPI mannosyltransferase 1 subunit M: 143583292, 143635893.
(GlcN)1 (Ino(acyl)-P)1 (Man)2 <=> (GlcN)1 (Ino(acyl)-P)1 (Man)2 (EtN)1 (P)1. G13128 + Phosphatidylethanolamine <=> G00148 + 1,2-Diacyl-sn-glycerol (R12351, EC 2.7.-.-). Catalysed by GPI ethanolamine phosphate transferase 1: 143594512, 143633591.
(GlcN)1 (Ino(acyl)-P)1 (Man)3 (EtN)2 (P)2 <=> (GlcN)1 (Ino(acyl)-P)1 (Man)3 (EtN)3 (P)3. Phosphatidylethanolamine + G13044 <=> 1,2-Diacyl-sn-glycerol + G13152 (R12702, EC 2.7.-.-). Catalysed by ethanolamine phosphate transferase 2 subunit G: 143593142.
4-Phospho-L-aspartate <=> L-Aspartate 4-semialdehyde. L-Aspartate 4-semialdehyde + Orthophosphate + NADP+ <=> 4-Phospho-L-aspartate + NADPH + H+ (R02291, EC 1.2.1.11). Catalysed by aspartate-semialdehyde dehydrogenase: 143543501.
D-Glucuronate <=> L-Gulonate. L-Gulonate + NADP+ <=> D-Glucuronate + NADPH + H+ (R01481, EC 1.1.1.2). Catalysed by alcohol dehydrogenase (NADP+): 143564508, 143598520, 143600196, 143617055, 143617576.
Xylitol <=> D-Xylulose. Xylitol + NAD+ <=> D-Xylulose + NADH + H+ (R01896, EC 1.1.1.14). Catalysed by L-iditol 2-dehydrogenase: 143532832.
L-Homoserine <=> O-Phospho-L-homoserine. ATP + L-Homoserine <=> ADP + O-Phospho-L-homoserine (R01771, EC 2.7.1.39). Catalysed by homoserine kinase: 143583482.
(GlcNAc)4 (Man)3 (Asn)1 <=> (GlcNAc)5 (Man)3 (Asn)1. UDP-N-acetyl-D-glucosamine + G00015 <=> UDP + G00019 (R05986, EC 2.4.1.144). Catalysed by beta-1,4-mannosyl-glycoprotein beta-1,4-N-acetylglucosaminyltransferase: 143534546, 143540079, 143544266, 143560821, 143568462, 143570828, 143582423, 143583665, 143599088, 143609566, 143609716, 143628744, 143634647, 143635336.
Heparan sulfate <=> (GlcA)2 (GlcN)1 (GlcNAc)1 (LIdoA)1 (S)4. Heparan sulfate + H2O <=> Heparan sulfate + G13034 (R07811, EC 3.2.1.166). Catalysed by heparanase: 143567383, 143617099, 143628219.
5-Carboxy-2-pentenoyl-CoA <=> (3S)-3-Hydroxyadipyl-CoA. 5-Carboxy-2-pentenoyl-CoA + H2O <=> (3S)-3-Hydroxyadipyl-CoA (R06942, EC 4.2.1.17). Catalysed by enoyl-CoA hydratase: 143573218.
3,4-Dihydroxy-L-phenylalanine <=> 4,5-seco-Dopa. 3,4-Dihydroxy-L-phenylalanine + Oxygen <=> 4,5-seco-Dopa (R08836, EC 1.13.11.-). Catalysed by 4,5-DOPA dioxygenase extradiol: 143613926.
N-Acetyl-L-glutamate <=> N-Acetyl-L-glutamate 5-phosphate. ATP + N-Acetyl-L-glutamate <=> ADP + N-Acetyl-L-glutamate 5-phosphate (R02649, EC 2.7.2.8). Catalysed by acetylglutamate kinase: 143600136.
N-Acetyl-L-citrulline <=> L-Citrulline. N-Acetyl-L-citrulline + H2O <=> Acetate + L-Citrulline (R09107, EC 3.5.1.16). Catalysed by acetylornithine deacetylase: 143591418.
N-(L-Arginino)succinate <=> L-Arginine + Fumarate. N-(L-Arginino)succinate <=> Fumarate + L-Arginine (R01086, EC 4.3.2.1). Catalysed by argininosuccinate lyase: 143584040.
(R)-4'-Phosphopantothenoyl-L-cysteine <=> Pantetheine 4'-phosphate. (R)-4'-Phosphopantothenoyl-L-cysteine <=> Pantetheine 4'-phosphate + CO2 (R03269, EC 4.1.1.36). Catalysed by phosphopantothenoylcysteine decarboxylase: 143579632.
Pantetheine 4'-phosphate <=> Dephospho-CoA. ATP + Pantetheine 4'-phosphate <=> Diphosphate + Dephospho-CoA (R03035, EC 2.7.7.3). Catalysed by pantetheine-phosphate adenylyltransferase: 143568695.
3-Dehydroquinate <=> 3-Dehydroshikimate. 3-Dehydroquinate <=> 3-Dehydroshikimate + H2O (R03084, EC 4.2.1.10). Catalysed by 3-dehydroquinate dehydratase / shikimate dehydrogenase: 143539064, 143539642, 143543289, 143561552, 143587644, 143593320, 143594636, 143620550.
3-Dehydroshikimate <=> Shikimate. Shikimate + NADP+ <=> 3-Dehydroshikimate + NADPH + H+ (R02413, EC 1.1.1.25). Catalysed by 3-dehydroquinate dehydratase / shikimate dehydrogenase: 143539064, 143539642, 143543289, 143561552, 143587644, 143593320, 143594636, 143620550.
Acetate <=> Acetyl-CoA. ATP + Acetate + CoA <=> AMP + Diphosphate + Acetyl-CoA (R00235, EC 6.2.1.1). Catalysed by acetate/butyrate---CoA ligase: 143609041, 143609064.
2-Oxo-3-hydroxy-4-phosphobutanoate <=> O-Phospho-4-hydroxy-L-threonine. O-Phospho-4-hydroxy-L-threonine + 2-Oxoglutarate <=> 2-Oxo-3-hydroxy-4-phosphobutanoate + L-Glutamate (R05085, EC 2.6.1.52). Catalysed by phosphoserine aminotransferase: 143573618.
(R)-5-Phosphomevalonate <=> (R)-5-Diphosphomevalonate. ATP + (R)-5-Phosphomevalonate <=> ADP + (R)-5-Diphosphomevalonate (R03245, EC 2.7.4.2). Catalysed by phosphomevalonate kinase: 143548838.
D-Glyceraldehyde 3-phosphate <=> 3-Phospho-D-glycerate. D-Glyceraldehyde 3-phosphate + NADP+ + H2O <=> 3-Phospho-D-glycerate + NADPH + H+ (R01058, EC 1.2.1.9). Catalysed by glyceraldehyde-3-phosphate dehydrogenase (NADP+): 143576563.
AMP <=> IMP. AMP + H2O <=> IMP + Ammonia (R00181, EC 3.5.4.6). Catalysed by AMP deaminase: 143591763.
IMP <=> Inosine. IMP + H2O <=> Inosine + Orthophosphate (R01126, EC 3.1.3.5). Catalysed by 5'/3'-nucleotidase: 143529202.
AMP <=> Adenosine. AMP + H2O <=> Adenosine + Orthophosphate (R00183, EC 3.1.3.5). Catalysed by 5'/3'-nucleotidase: 143529202.
Thiamin monophosphate <=> Thiamine. Thiamin monophosphate + H2O <=> Thiamine + Orthophosphate (R02135, EC 3.1.3.100). Catalysed by thiamine phosphate phosphatase / amino-HMP aminohydrolase: 143562585.
Carbamoyl phosphate <=> N-Carbamoyl-L-aspartate. Carbamoyl phosphate + L-Aspartate <=> Orthophosphate + N-Carbamoyl-L-aspartate (R01397, EC 2.1.3.2). Catalysed by aspartate carbamoyltransferase catalytic subunit: 143574035.
Orotate + 5-Phospho-alpha-D-ribose 1-diphosphate <=> Orotidine 5'-phosphate. Orotidine 5'-phosphate + Diphosphate <=> Orotate + 5-Phospho-alpha-D-ribose 1-diphosphate (R01870, EC 2.4.2.10). Catalysed by uridine monophosphate synthetase: 143603866.
Orotidine 5'-phosphate <=> UMP. Orotidine 5'-phosphate <=> UMP + CO2 (R00965, EC 4.1.1.23). Catalysed by uridine monophosphate synthetase: 143603866.
L-Tyrosine <=> Tyramine. L-Tyrosine <=> Tyramine + CO2 (R00736, EC 4.1.1.28). Catalysed by aromatic-L-amino-acid/L-tryptophan decarboxylase: 143600992.
Ammonia <=> L-Glutamine. ATP + L-Glutamate + Ammonia <=> ADP + Orthophosphate + L-Glutamine (R00253, EC 6.3.1.2). Catalysed by glutamine synthetase: 143538154.
N-(5-Phospho-D-ribosyl)anthranilate <=> 1-(2-Carboxyphenylamino)-1-deoxy-D-ribulose 5-phosphate (R03509, EC 5.3.1.24). Catalysed by phosphoribosylanthranilate isomerase: 143542220.
(2R)-3-Sulfolactate <=> 3-Sulfopyruvate. (2R)-3-Sulfolactate + NAD+ <=> 3-Sulfopyruvate + NADH + H+ (R07136, EC 1.1.1.37). Catalysed by malate dehydrogenase: 143557031, 143588731, 143590419, 143593818, 143600542; malate dehydrogenase: 143602704.
N-Acetylornithine <=> L-Ornithine. N-Acetylornithine + H2O <=> Acetate + L-Ornithine (R00669, EC 3.5.1.14, 3.5.1.16). Catalysed by acetylornithine deacetylase: 143591418; aminoacylase: 143615575.
L-Aspartate <=> beta-Alanine. L-Aspartate <=> beta-Alanine + CO2 (R00489, EC 4.1.1.15). Catalysed by glutamate decarboxylase: 143554512.
Propanoyl-CoA <=> Propenoyl-CoA. Propanoyl-CoA + Oxygen <=> Propenoyl-CoA + Hydrogen peroxide (R12356, EC 1.3.3.6). Catalysed by acyl-CoA oxidase: 143596285, 143617073, 143620552.
3-Hydroxypropionyl-CoA <=> 3-Hydroxypropanoate. 3-Hydroxypropanoate + CoA <=> 3-Hydroxypropionyl-CoA + H2O (R03158, EC 3.1.2.4). Catalysed by 3-hydroxyisobutyryl-CoA hydrolase: 143543747, 143544396, 143544715, 143546926, 143553979, 143557795, 143568380, 143571574, 143575225, 143585233, 143586095, 143592942, 143594631, 143595751, 143599080, 143621168, 143631347.
Dihydroceramide <=> N-Acylsphingosine. Dihydroceramide + 2 Ferrocytochrome b5 + Oxygen + 2 H+ <=> N-Acylsphingosine + 2 Ferricytochrome b5 + 2 H2O (R06519, EC 1.14.19.17). Catalysed by sphingolipid 4-desaturase/C4-monooxygenase: 143568280.
N-Acylsphingosine <=> Sphingosine. N-Acylsphingosine + H2O <=> Fatty acid + Sphingosine (R01494, EC 3.5.1.23). Catalysed by neutral ceramidase: 143571110.
Spermine <=> 3-Aminopropanal. Spermine + Oxygen + H2O <=> Spermidine + 3-Aminopropanal + Hydrogen peroxide (R09076, EC 1.5.3.16). Catalysed by polyamine oxidase: 143552980.
3-Aminopropanal <=> beta-Alanine. 3-Aminopropanal + NAD+ + H2O <=> beta-Alanine + NADH + H+ (R00904, EC 1.2.1.3). Catalysed by aldehyde dehydrogenase family 7 member A1: 143617587.
S-Adenosyl-L-methionine <=> S-Adenosyl-L-homocysteine. S-Adenosyl-L-methionine + DNA cytosine <=> S-Adenosyl-L-homocysteine + 5-Methylcytosine in DNA (R04858, EC 2.1.1.37). Catalysed by DNA (cytosine-5)-methyltransferase 1: 143558545, 143565655, 143621269; DNA (cytosine-5)-methyltransferase 3: 143573052.
GDP <=> GTP. ATP + GDP <=> ADP + GTP (R00330, EC 2.7.4.6). Catalysed by nucleoside-diphosphate kinase: 143555150.
1D-myo-Inositol 3-phosphate <=> myo-Inositol. 1D-myo-Inositol 3-phosphate + H2O <=> myo-Inositol + Orthophosphate (R01187, EC 3.1.3.25). Catalysed by inositol-phosphate phosphatase / L-galactose 1-phosphate phosphatase: 143601546.
N4-Acetylaminobutanal <=> 4-Acetamidobutanoate. N4-Acetylaminobutanal + NAD+ + H2O <=> 4-Acetamidobutanoate + NADH + H+ (R05050, EC 1.2.1.3). Catalysed by aldehyde dehydrogenase family 7 member A1: 143617587.
3-Deoxy-D-manno-octulosonate <=> CMP-3-deoxy-D-manno-octulosonate. CTP + 3-Deoxy-D-manno-octulosonate <=> Diphosphate + CMP-3-deoxy-D-manno-octulosonate (R03351, EC 2.7.7.38). Catalysed by 3-deoxy-manno-octulosonate cytidylyltransferase (CMP-KDO synthetase): 143596943.
5-Hydroxy-L-tryptophan <=> Serotonin. 5-Hydroxy-L-tryptophan <=> Serotonin + CO2 (R02701, EC 4.1.1.28). Catalysed by aromatic-L-amino-acid/L-tryptophan decarboxylase: 143600992.
3,4-Dihydroxy-L-phenylalanine <=> Dopamine. 3,4-Dihydroxy-L-phenylalanine <=> Dopamine + CO2 (R02080, EC 4.1.1.28). Catalysed by aromatic-L-amino-acid/L-tryptophan decarboxylase: 143600992.
Xanthoxin <=> Abscisic aldehyde. Xanthoxin + NAD+ <=> Abscisic aldehyde + NADH + H+ (R06954, EC 1.1.1.288). Catalysed by xanthoxin dehydrogenase: 143600965.
Adenylyl sulfate <=> 3'-Phosphoadenylyl sulfate. ATP + Adenylyl sulfate <=> ADP + 3'-Phosphoadenylyl sulfate (R00509, EC 2.7.1.25). Catalysed by adenylylsulfate kinase: 143573021.
(R)-2-Methylmalate <=> 2-Methylmaleate. (R)-2-Methylmalate <=> 2-Methylmaleate + H2O (R03896, EC 4.2.1.35). Catalysed by 3-isopropylmalate/(R)-2-methylmalate dehydratase large subunit: 143635965.
2-Methylmaleate <=> D-erythro-3-Methylmalate. 2-Methylmaleate + H2O <=> D-erythro-3-Methylmalate (R03898, EC 4.2.1.35). Catalysed by 3-isopropylmalate/(R)-2-methylmalate dehydratase large subunit: 143635965.
Dihydrolipoylprotein <=> Lipoylprotein. Dihydrolipoylprotein + NAD+ <=> Lipoylprotein + NADH + H+ (R03815, EC 1.8.1.4). Catalysed by dihydrolipoyl dehydrogenase: 143583516.
D-Glucosamine 6-phosphate <=> N-Acetyl-D-glucosamine 6-phosphate. Acetyl-CoA + D-Glucosamine 6-phosphate <=> CoA + N-Acetyl-D-glucosamine 6-phosphate (R02058, EC 2.3.1.4). Catalysed by glucosamine-phosphate N-acetyltransferase: 143634932.
GMP <=> Guanosine. GMP + H2O <=> Guanosine + Orthophosphate (R01227, EC 3.1.3.5). Catalysed by 5'/3'-nucleotidase: 143529202.
Geranyl diphosphate <=> Dimethylallyl diphosphate + Isopentenyl diphosphate. Dimethylallyl diphosphate + Isopentenyl diphosphate <=> Diphosphate + Geranyl diphosphate (R01658, EC 2.5.1.1). Catalysed by geranyl diphosphate synthase: 143555549.
Chorismate <=> Prephenate (R01715, EC 5.4.99.5). Catalysed by chorismate mutase: 143548444, 143590382, 143595557, 143628815.
Phenylpyruvate <=> L-Phenylalanine. L-Phenylalanine + 2-Oxoglutarate <=> Phenylpyruvate + L-Glutamate (R00694, EC 2.6.1.1). Catalysed by aspartate aminotransferase, chloroplastic: 143542598.
L-Glutamate <=> 4-Aminobutanoate. L-Glutamate <=> 4-Aminobutanoate + CO2 (R00261, EC 4.1.1.15). Catalysed by glutamate decarboxylase: 143554512.
S-Adenosyl-L-methionine <=> 1-Aminocyclopropane-1-carboxylate. S-Adenosyl-L-methionine <=> 1-Aminocyclopropane-1-carboxylate + 5'-Methylthioadenosine (R00179, EC 4.4.1.14). Catalysed by 1-aminocyclopropane-1-carboxylate synthase: 143582429, 143624024, 143630226.
Dihydrokaempferol <=> cis-3,4-Leucopelargonidin. cis-3,4-Leucopelargonidin + NADP+ <=> Dihydrokaempferol + NADPH + H+ (R03123, EC 1.1.1.219). Catalysed by bifunctional dihydroflavonol 4-reductase/flavanone 4-reductase: 143551253.
1-Acylglycerol <=> Glycerol. 1-Acylglycerol + H2O <=> Glycerol + Fatty acid (R01351, EC 3.1.1.23). Catalysed by acylglycerol lipase: 143603457.
alpha-Isopropylmalate <=> 2-Isopropylmaleate + H2O (R03968, EC 4.2.1.33). Catalysed by 3-isopropylmalate/(R)-2-methylmalate dehydratase large subunit: 143635965.
(2R,3S)-3-Isopropylmalate <=> 2-Isopropylmaleate + H2O (R04001, EC 4.2.1.33). Catalysed by 3-isopropylmalate/(R)-2-methylmalate dehydratase large subunit: 143635965.
UDP-glucose <=> UDP-4-dehydro-6-deoxy-D-glucose. UDP-glucose <=> UDP-4-dehydro-6-deoxy-D-glucose + H2O (R00293, EC 4.2.1.76). Catalysed by UDP-glucose 4,6-dehydratase: 143546976, 143564193, 143603945.
myo-Inositol <=> D-Glucuronate. myo-Inositol + Oxygen <=> D-Glucuronate + H2O (R01184, EC 1.13.99.1). Catalysed by inositol oxygenase: 143590056.
O-Acetyl-L-serine + Hydrogen sulfide <=> L-Cysteine. O-Acetyl-L-serine + Hydrogen sulfide <=> L-Cysteine + Acetate (R00897, EC 2.5.1.47). Catalysed by cysteine synthase: 143585086, 143596160.
Lactosylceramide <=> Globotriaosylceramide. UDP-D-galactose + Lactosylceramide <=> UDP + Globotriaosylceramide (R05960, EC 2.4.1.228). Catalysed by lactosylceramide 4-alpha-galactosyltransferase: 143534963, 143549946, 143635758.
Starch <=> D-Glucose 1-phosphate. Starch + Orthophosphate <=> Amylose + D-Glucose 1-phosphate (R02111, EC 2.4.1.1). Catalysed by glycogen phosphorylase: 143532071, 143578471.
L-Arabinose <=> beta-L-Arabinose 1-phosphate. ATP + L-Arabinose <=> ADP + beta-L-Arabinose 1-phosphate (R01754, EC 2.7.1.46). Catalysed by L-arabinokinase: 143564512.
Hexadecanoic acid <=> Palmitoyl-CoA. ATP + Hexadecanoic acid + CoA <=> AMP + Palmitoyl-CoA + Diphosphate (R01280, EC 6.2.1.3). Catalysed by long-chain-fatty-acid---CoA ligase: 143549092, 143592663, 143621637.
Ubiquinone + NADH + H+ => Ubiquinol + NAD+. Ubiquinone + NADH + H+ + 4 H+ <=> Ubiquinol + NAD+ + 4 H+ (R11945, EC 7.1.1.2). Catalysed by NADH-ubiquinone oxidoreductase chain 6: 143560831; NADH dehydrogenase (ubiquinone) Fe-S protein 1: 143590665; NADH dehydrogenase (ubiquinone) Fe-S protein 8: 143596751; NADH dehydrogenase (ubiquinone) flavoprotein 2: 143637460; NAD(P)H-quinone oxidoreductase subunit 5: 143608861.
(Glc)3 (GlcNAc)2 (Man)9 (PP-Dol)1 + Protein asparagine <=> Dolichyl diphosphate + (Glc)3 (GlcNAc)2 (Man)9 (Asn)1. Protein asparagine + G00008 <=> Dolichyl diphosphate + G00009 (R05976, EC 2.4.99.18). Catalysed by dolichyl-diphosphooligosaccharide---protein glycosyltransferase subunit 4: 143585207.
ADP + Orthophosphate <=> ATP + H2O. ATP + H2O <=> ADP + Orthophosphate (R00086, EC 3.6.1.15, 3.6.1.5). Catalysed by nucleoside-triphosphatase: 143530387, 143563061; apyrase: 143617281.
D-Ribose 5-phosphate + D-Glyceraldehyde 3-phosphate + L-Glutamine <=> Pyridoxal phosphate. D-Ribose 5-phosphate + D-Glyceraldehyde 3-phosphate + L-Glutamine <=> Pyridoxal phosphate + L-Glutamate + 3 H2O + Orthophosphate (R10089, EC 4.3.3.6). Catalysed by pyridoxal 5'-phosphate synthase pdxS subunit: 143576640, 143615024.
L-2-Aminoadipate 6-semialdehyde <=> L-2-Aminoadipate. L-2-Aminoadipate 6-semialdehyde + NAD+ + H2O <=> L-2-Aminoadipate + NADH + H+ (R03102, EC 1.2.1.31). Catalysed by aldehyde dehydrogenase family 7 member A1: 143617587.
L-2-Aminoadipate 6-semialdehyde <=> L-2-Aminoadipate. L-2-Aminoadipate 6-semialdehyde + NADP+ + H2O <=> L-2-Aminoadipate + NADPH + H+ (R03103, EC 1.2.1.31). Catalysed by aldehyde dehydrogenase family 7 member A1: 143617587.
2-Oxoadipate <=> Glutaryl-CoA. 2-Oxoadipate + CoA + NAD+ <=> Glutaryl-CoA + CO2 + NADH + H+ (R01933, EC 1.2.1.-). Catalysed by dihydrolipoyl dehydrogenase: 143583516.
Malonyl-[acyl-carrier protein] + Hexadecanoyl-[acp] <=> 3-Oxostearoyl-[acp]. Hexadecanoyl-[acp] + Malonyl-[acyl-carrier protein] <=> 3-Oxostearoyl-[acp] + Acyl-carrier protein + CO2 (R07762, EC 2.3.1.179). Catalysed by 3-oxoacyl-[acyl-carrier-protein] synthase II: 143587850, 143593075, 143608318, 143616501, 143629904.
Retinol <=> Retinal. Retinol + NAD+ <=> Retinal + NADH + H+ (R02124, EC 1.1.1.1). Catalysed by alcohol dehydrogenase: 143540636, 143619266.
Retinol <=> Retinal. Retinol + NADP+ <=> Retinal + NADPH + H+ (R08379, EC 1.1.1.300, 1.1.1.-). Catalysed by dehydrogenase/reductase SDR family member 4: 143529696.
Hexadecanoic acid <=> 16-Hydroxypalmitate. Hexadecanoic acid + [Reduced NADPH---hemoprotein reductase] + Oxygen <=> 16-Hydroxypalmitate + [Oxidized NADPH---hemoprotein reductase] + H2O (R09451, EC 1.14.-.-). Catalysed by fatty acid omega-hydroxylase: 143613025.
Pantetheine 4'-phosphate <=> Dephospho-CoA. Dephospho-CoA + H2O <=> Pantetheine 4'-phosphate + AMP (R03036, EC 3.6.1.9). Catalysed by ectonucleotide pyrophosphatase/phosphodiesterase family member 1/3: 143578046.
Acetyl-CoA <=> Malonyl-CoA. Malonyl-CoA <=> Acetyl-CoA + CO2 (R00233, EC 4.1.1.9). Catalysed by malonyl-CoA decarboxylase: 143531379.
Malonyl-CoA <=> Very-long-chain 3-oxoacyl-CoA. Very-long-chain acyl-CoA + Malonyl-CoA <=> Very-long-chain 3-oxoacyl-CoA + CO2 + CoA (R10825, EC 2.3.1.199). Catalysed by 3-ketoacyl-CoA synthase: 143559352, 143591027, 143591640, 143609754, 143614092, 143625617.
24-Methylenecholesterol <=> 24-epi-Campesterol. 24-Methylenecholesterol + NADPH + H+ <=> 24-epi-Campesterol + NADP+ (R11096, EC 1.3.1.-). Catalysed by Delta24-sterol reductase: 143585718.
Carnosine <=> beta-Alanyl-N(pi)-methyl-L-histidine. S-Adenosyl-L-methionine + Carnosine <=> S-Adenosyl-L-homocysteine + beta-Alanyl-N(pi)-methyl-L-histidine (R02144, EC 2.1.1.22). Catalysed by carnosine N-methyltransferase: 143535985.
Propanoyl-CoA <=> 2-Methylacetoacetyl-CoA. Propanoyl-CoA + Acetyl-CoA <=> CoA + 2-Methylacetoacetyl-CoA (R00927, EC 2.3.1.16). Catalysed by acetyl-CoA acyltransferase 1: 143543403.
Propanoyl-CoA <=> Enzyme N6-(S-propyldihydrolipoyl)lysine. Propanoyl-CoA + Enzyme N6-(dihydrolipoyl)lysine <=> CoA + Enzyme N6-(S-propyldihydrolipoyl)lysine (R10998, EC 2.3.1.168). Catalysed by 2-oxoisovalerate dehydrogenase E2 component (dihydrolipoyl transacylase): 143560756.
2,5-Dichloro-4-oxohex-2-enedioate <=> 2,5-Dichloro-carboxymethylenebut-2-en-4-olide. 2,5-Dichloro-carboxymethylenebut-2-en-4-olide + H2O <=> 2,5-Dichloro-4-oxohex-2-enedioate (R06835, EC 3.1.1.45). Catalysed by carboxymethylenebutenolidase: 143559659, 143617793.
2-Oxoglutarate <=> L-Glutamate. 2 L-Glutamate + NAD+ <=> L-Glutamine + 2-Oxoglutarate + NADH + H+ (R00093, EC 1.4.1.14). Catalysed by glutamate synthase (NADH): 143558868.
2-Oxoglutarate <=> L-Glutamate. L-Glutamate + NAD+ + H2O <=> 2-Oxoglutarate + Ammonia + NADH + H+ (R00243, EC 1.4.1.3). Catalysed by glutamate dehydrogenase (NAD(P)+): 143542726.
(4R)-4-Hydroxy-2-oxoglutarate <=> L-erythro-4-Hydroxyglutamate. L-erythro-4-Hydroxyglutamate + 2-Oxoglutarate <=> (4R)-4-Hydroxy-2-oxoglutarate + L-Glutamate (R05052, EC 2.6.1.1). Catalysed by aspartate aminotransferase, chloroplastic: 143542598.
3-Cyano-L-alanine <=> L-Aspartate. 3-Cyano-L-alanine + 2 H2O <=> L-Aspartate + Ammonia (R00486, EC 3.5.5.4). Catalysed by beta-cyano-L-alanine hydratase/nitrilase: 143614364.
Acetate <=> Acetyl adenylate. ATP + Acetate <=> Diphosphate + Acetyl adenylate (R00316, EC 6.2.1.1). Catalysed by acetate/butyrate---CoA ligase: 143609041, 143609064.
Acetyl adenylate <=> Acetyl-CoA. Acetyl adenylate + CoA <=> AMP + Acetyl-CoA (R00236, EC 6.2.1.1). Catalysed by acetate/butyrate---CoA ligase: 143609041, 143609064.
Acetaldehyde <=> Acetate. Acetaldehyde + NAD+ + H2O <=> Acetate + NADH + H+ (R00710, EC 1.2.1.3). Catalysed by aldehyde dehydrogenase family 7 member A1: 143617587.
(R)-Lactate <=> Methylglyoxal. (R)-Lactate <=> Methylglyoxal + H2O (R09796, EC 4.2.1.130). Catalysed by D-lactate dehydratase: 143538515.
Pyruvate <=> (R)-Lactate. (R)-Lactate + 2 Ferricytochrome c <=> Pyruvate + 2 Ferrocytochrome c + 2 H+ (R00197, EC 1.1.2.4). Catalysed by D-lactate dehydrogenase (cytochrome): 143543912.
Acetyl phosphate <=> Acetate. Acetyl phosphate + H2O <=> Acetate + Orthophosphate (R00317, EC 3.6.1.7). Catalysed by acylphosphatase: 143575318.
Pyruvate <=> Acetyl-CoA. Pyruvate + CoA + NAD+ <=> Acetyl-CoA + CO2 + NADH + H+ (R00209, EC 1.2.1.104). Catalysed by pyruvate dehydrogenase E1 component subunit beta: 143557249, 143564945, 143626028; dihydrolipoyl dehydrogenase: 143583516; pyruvate dehydrogenase E2 component (dihydrolipoyllysine-residue acetyltransferase): 143560206.
Pyruvate <=> (S)-Lactate. (S)-Lactate + NAD+ <=> Pyruvate + NADH + H+ (R00703, EC 1.1.1.27). Catalysed by L-lactate dehydrogenase: 143557641, 143634282.
Pyruvate <=> L-Cysteine. L-Cysteine + H2O <=> Hydrogen sulfide + Pyruvate + Ammonia (R00782, EC 4.4.1.28). Catalysed by L-cysteine desulfhydrase: 143602697.
L-Cysteate <=> 3-Sulfopyruvate. L-Cysteate + 2-Oxoglutarate <=> 3-Sulfopyruvate + L-Glutamate (R02433, EC 2.6.1.1). Catalysed by aspartate aminotransferase, chloroplastic: 143542598.
D-Cysteine <=> Pyruvate. D-Cysteine + H2O <=> Hydrogen sulfide + Ammonia + Pyruvate (R01874, EC 4.4.1.15). Catalysed by D-cysteine desulfhydrase: 143531707, 143560181.
3-Sulfinylpyruvate <=> 3-Sulfino-L-alanine. 3-Sulfino-L-alanine + 2-Oxoglutarate <=> 3-Sulfinylpyruvate + L-Glutamate (R02619, EC 2.6.1.1). Catalysed by aspartate aminotransferase, chloroplastic: 143542598.
3-Sulfino-L-alanine <=> Hypotaurine. 3-Sulfino-L-alanine <=> Hypotaurine + CO2 (R02466, EC 4.1.1.15). Catalysed by glutamate decarboxylase: 143554512.
Taurine <=> L-Cysteate. L-Cysteate <=> Taurine + CO2 (R01682, EC 4.1.1.15). Catalysed by glutamate decarboxylase: 143554512.
Mercaptopyruvate <=> L-Cysteine. L-Cysteine + 2-Oxoglutarate <=> Mercaptopyruvate + Glutamate (R00896, EC 2.6.1.1). Catalysed by aspartate aminotransferase, chloroplastic: 143542598.
Phosphoenolpyruvate <=> Pyruvate. Nucleoside triphosphate + Pyruvate <=> NDP + Phosphoenolpyruvate (R02320, EC 2.7.1.40). Catalysed by pyruvate kinase: 143611486, 143613647.
2-Oxoglutarate <=> Succinyl-CoA. 2-Oxoglutarate + CoA + NAD+ <=> Succinyl-CoA + CO2 + NADH + H+ (R08549, EC 1.2.1.105). Catalysed by 2-oxoglutarate dehydrogenase E1 component: 143569261; dihydrolipoyl dehydrogenase: 143583516.
trans,trans-Farnesyl diphosphate <=> Nerolidol. trans,trans-Farnesyl diphosphate + H2O <=> Nerolidol + Diphosphate (R08374, EC 4.2.3.48). Catalysed by (3S,6E)-nerolidol synthase: 143529680.
Lanosterol <=> 4,4-Dimethyl-5alpha-cholesta-8,14,24-trien-3beta-ol. Lanosterol + 6 Reduced ferredoxin + 6 H+ + 3 Oxygen <=> 4,4-Dimethyl-5alpha-cholesta-8,14,24-trien-3beta-ol + Formate + 6 Oxidized ferredoxin + 4 H2O (R12323, EC 1.14.15.36). Catalysed by sterol 14alpha-demethylase: 143535108.
Desmosterol <=> Cholesterol. Cholesterol + NADP+ <=> Desmosterol + H+ + NADPH (R01457, EC 1.3.1.72). Catalysed by Delta24-sterol reductase: 143585718.
7-Dehydrodesmosterol <=> 7-Dehydrocholesterol. 7-Dehydrodesmosterol + NADPH + H+ <=> 7-Dehydrocholesterol + NADP+ (R07507, EC 1.3.1.72). Catalysed by Delta24-sterol reductase: 143585718.
Lathosterol <=> 5alpha-Cholesta-7,24-dien-3beta-ol. Lathosterol + NADP+ <=> 5alpha-Cholesta-7,24-dien-3beta-ol + NADPH + H+ (R05703, EC 1.3.1.72). Catalysed by Delta24-sterol reductase: 143585718.
2-Methylprop-2-enoyl-CoA <=> (S)-3-Hydroxyisobutyryl-CoA. 2-Methylprop-2-enoyl-CoA + H2O <=> (S)-3-Hydroxyisobutyryl-CoA (R04224, EC 4.2.1.17). Catalysed by enoyl-CoA hydratase: 143573218.
(S)-3-Hydroxyisobutyryl-CoA <=> (S)-3-Hydroxyisobutyrate. (S)-3-Hydroxyisobutyryl-CoA + H2O <=> CoA + (S)-3-Hydroxyisobutyrate (R05064, EC 3.1.2.4). Catalysed by 3-hydroxyisobutyryl-CoA hydrolase: 143543747, 143544396, 143544715, 143546926, 143553979, 143557795, 143568380, 143571574, 143575225, 143585233, 143586095, 143592942, 143594631, 143595751, 143599080, 143621168, 143631347.
(S)-Methylmalonate semialdehyde <=> Methylmalonate. (S)-Methylmalonate semialdehyde + NAD+ + H2O <=> Methylmalonate + NADH + H+ (R03869, EC 1.2.1.3). Catalysed by aldehyde dehydrogenase family 7 member A1: 143617587.
2-Methylpropanoyl-CoA <=> [Dihydrolipoyllysine-residue (2-methylpropanoyl)transferase] S-(2-methylpropanoyl)dihydrolipoyllysine. 2-Methylpropanoyl-CoA + Enzyme N6-(dihydrolipoyl)lysine <=> CoA + [Dihydrolipoyllysine-residue (2-methylpropanoyl)transferase] S-(2-methylpropanoyl)dihydrolipoyllysine (R02662, EC 2.3.1.168). Catalysed by 2-oxoisovalerate dehydrogenase E2 component (dihydrolipoyl transacylase): 143560756.

Name of this pathway: Metabolic pathways - Bidens hawaiensis
KEGG pathway bhw01100
